AGORA2 Roseburia intestinalis L1 82: Fatty acid synthesis
Organism: Roseburia intestinalis L1 82
102 reactions and 11 genes.

reaction | equation | compartment | EC | gene rule | PMID
3-oxoacyl-[acyl-carrier-protein] synthase (n-C10:0) | H+ + Malonyl-[acyl-carrier protein] + Octanoyl-ACP (n-C8:0ACP) → 3-Oxodecanoyl-[acyl-carrier protein] + acyl carrier protein + CO2 | cytosol | 2.3.1.41 | 536231.5.peg.150 and 536231.5.peg.153 | -
3-oxoacyl-[acyl-carrier-protein] reductase (n-C10:0) | 3-Oxodecanoyl-[acyl-carrier protein] + H+ + NADPH ⇌ (R)-3-Hydroxydecanoyl-[acyl-carrier protein] + NADP+ | cytosol | 1.1.1.100 | 536231.5.peg.154 or 536231.5.peg.2443 or 536231.5.peg.3499 | -
3-hydroxyacyl-[acyl-carrier-protein] dehydratase (n-C10:0) | (R)-3-Hydroxydecanoyl-[acyl-carrier protein] → H2O + trans-Dec-2-enoyl-[acyl-carrier protein] | cytosol | 4.2.1.59 | 536231.5.peg.152 | -
10-methyl-undecanoyl-ACPmalonyl-[acyl-carrier-protein] C-acyltransferase (decarboxylating) | 10-methyl-undecanoyl-ACP + H+ + Malonyl-[acyl-carrier protein] → 12-methyl-3-oxo-tridecanoyl-ACP + acyl carrier protein + CO2 | cytosol | 2.3.1.41 | 536231.5.peg.150 and 536231.5.peg.153 | -
12-methyl-3-oxo-tridecanoyl-ACPNADP+ oxidoreductase | 12-methyl-3-oxo-tridecanoyl-ACP + H+ + NADPH ⇌ 12-methyl-3-hydroxy-tridecanoyl-ACP + NADP+ | cytosol | 1.1.1.100 | 536231.5.peg.154 or 536231.5.peg.2443 or 536231.5.peg.3499 | -
12-methyl-3-hydroxy-tridecanoyl-ACP hydro-lyase | 12-methyl-3-hydroxy-tridecanoyl-ACP → 12-methyl-trans-tridec-2-enoyl-ACP + H2O | cytosol | 4.2.1.59 | 536231.5.peg.152 | -
10-methyl-dodecanoyl-ACPmalonyl-[acyl-carrier-protein] C-acyltransferase (decarboxylating) | 10-methyl-dodecanoyl-ACP + H+ + Malonyl-[acyl-carrier protein] → 12-methyl-3-oxo-tetra-decanoyl-ACP + acyl carrier protein + CO2 | cytosol | 2.3.1.41 | 536231.5.peg.150 and 536231.5.peg.153 | -
12-methyl-3-oxo-tetra-decanoyl-ACPNADP+ oxidoreductase | 12-methyl-3-oxo-tetra-decanoyl-ACP + H+ + NADPH ⇌ 12-methyl-3-hydroxy-tetra-decanoyl-ACP + NADP+ | cytosol | 1.1.1.100 | 536231.5.peg.154 or 536231.5.peg.2443 or 536231.5.peg.3499 | -
12-methyl-3-hydroxy-tetra-decanoyl-ACP hydro-lyase | 12-methyl-3-hydroxy-tetra-decanoyl-ACP → 12-methyl-trans-tetra-dec-2-enoyl-ACP + H2O | cytosol | 4.2.1.59 | 536231.5.peg.152 | -
11-methyl-dodecanoyl-ACPmalonyl-[acyl-carrier-protein] C-acyltransferase (decarboxylating) | 11-methyl-dodecanoyl-ACP + H+ + Malonyl-[acyl-carrier protein] → 13-methyl-3-oxo-tetra-decanoyl-ACP + acyl carrier protein + CO2 | cytosol | 2.3.1.41 | 536231.5.peg.150 and 536231.5.peg.153 | -
13-methyl-3-oxo-tetra-decanoyl-ACPNADP+ oxidoreductase | 13-methyl-3-oxo-tetra-decanoyl-ACP + H+ + NADPH ⇌ 13-methyl-3-hydroxy-tetra-decanoyl-ACP + NADP+ | cytosol | 1.1.1.100 | 536231.5.peg.154 or 536231.5.peg.2443 or 536231.5.peg.3499 | -
13-methyl-3-hydroxy-tetra-decanoyl-ACP hydro-lyase | 13-methyl-3-hydroxy-tetra-decanoyl-ACP → 13-methyl-trans-tetra-dec-2-enoyl-ACP + H2O | cytosol | 4.2.1.59 | 536231.5.peg.152 | -
3-oxoacyl-[acyl-carrier-protein] synthase (n-C12:0) | Decanoyl-ACP (n-C10:0ACP) + H+ + Malonyl-[acyl-carrier protein] → 3-Oxododecanoyl-[acyl-carrier protein] + acyl carrier protein + CO2 | cytosol | 2.3.1.41 | 536231.5.peg.150 and 536231.5.peg.153 | -
3-oxoacyl-[acyl-carrier-protein] reductase (n-C12:0) | 3-Oxododecanoyl-[acyl-carrier protein] + H+ + NADPH ⇌ (R)-3-Hydroxydodecanoyl-[acyl-carrier protein] + NADP+ | cytosol | 1.1.1.100 | 536231.5.peg.154 or 536231.5.peg.2443 or 536231.5.peg.3499 | -
3-hydroxyacyl-[acyl-carrier-protein] dehydratase (n-C12:0) | (R)-3-Hydroxydodecanoyl-[acyl-carrier protein] → H2O + trans-Dodec-2-enoyl-[acyl-carrier protein] | cytosol | 4.2.1.59 | 536231.5.peg.152 | -
12-methyl-tridecanoyl-ACPmalonyl-[acyl-carrier-protein] C-acyltransferase (decarboxylating) | 12-methyl-tridecanoyl-ACP + H+ + Malonyl-[acyl-carrier protein] → 14-methyl-3-oxo-pentadecanoyl-ACP + acyl carrier protein + CO2 | cytosol | 2.3.1.41 | 536231.5.peg.150 and 536231.5.peg.153 | -
14-methyl-3-oxo-pentadecanoyl-ACPNADP+ oxidoreductase | 14-methyl-3-oxo-pentadecanoyl-ACP + H+ + NADPH ⇌ 14-methyl-3-hydroxy-pentadecanoyl-ACP + NADP+ | cytosol | 1.1.1.100 | 536231.5.peg.154 or 536231.5.peg.2443 or 536231.5.peg.3499 | -
14-methyl-3-hydroxy-pentadecanoyl-ACP hydro-lyase | 14-methyl-3-hydroxy-pentadecanoyl-ACP → 14-methyl-trans-pentadec-2-enoyl-ACP + H2O | cytosol | 4.2.1.59 | 536231.5.peg.152 | -
12-methyl-tetra-decanoyl-ACPmalonyl-[acyl-carrier-protein] C-acyltransferase (decarboxylating) | 12-methyl-tetra-decanoyl-ACP + H+ + Malonyl-[acyl-carrier protein] → 14-methyl-3-oxo-hexa-decanoyl-ACP + acyl carrier protein + CO2 | cytosol | 2.3.1.41 | 536231.5.peg.150 and 536231.5.peg.153 | -
14-methyl-3-oxo-hexa-decanoyl-ACPNADP+ oxidoreductase | 14-methyl-3-oxo-hexa-decanoyl-ACP + H+ + NADPH ⇌ 14-methyl-3-hydroxy-hexa-decanoyl-ACP + NADP+ | cytosol | 1.1.1.100 | 536231.5.peg.154 or 536231.5.peg.2443 or 536231.5.peg.3499 | -
14-methyl-3-hydroxy-hexa-decanoyl-ACP hydro-lyase | 14-methyl-3-hydroxy-hexa-decanoyl-ACP → 14-methyl-trans-hexa-dec-2-enoyl-ACP + H2O | cytosol | 4.2.1.59 | 536231.5.peg.152 | -
13-methyl-tetra-decanoyl-ACPmalonyl-[acyl-carrier-protein] C-acyltransferase (decarboxylating) | 13-methyl-tetra-decanoyl-ACP + H+ + Malonyl-[acyl-carrier protein] → 15-methyl-3-oxo-hexa-decanoyl-ACP + acyl carrier protein + CO2 | cytosol | 2.3.1.41 | 536231.5.peg.150 and 536231.5.peg.153 | -
15-methyl-3-oxo-hexa-decanoyl-ACPNADP+ oxidoreductase | 15-methyl-3-oxo-hexa-decanoyl-ACP + H+ + NADPH ⇌ 15-methyl-3-hydroxy-hexa-decanoyl-ACP + NADP+ | cytosol | 1.1.1.100 | 536231.5.peg.154 or 536231.5.peg.2443 or 536231.5.peg.3499 | -
15-methyl-3-hydroxy-hexa-decanoyl-ACP hydro-lyase | 15-methyl-3-hydroxy-hexa-decanoyl-ACP → 15-methyl-trans-hexa-dec-2-enoyl-ACP + H2O | cytosol | 4.2.1.59 | 536231.5.peg.152 | -
3-oxoacyl-[acyl-carrier-protein] synthase (n-C14:0) | Dodecanoyl-ACP (n-C12:0ACP) + H+ + Malonyl-[acyl-carrier protein] → 3-Oxotetradecanoyl-[acyl-carrier protein] + acyl carrier protein + CO2 | cytosol | 2.3.1.41 | 536231.5.peg.150 and 536231.5.peg.153 | -
3-oxoacyl-[acyl-carrier-protein] reductase (n-C14:0) | 3-Oxotetradecanoyl-[acyl-carrier protein] + H+ + NADPH ⇌ (R)-3-Hydroxytetradecanoyl-[acyl-carrier protein] + NADP+ | cytosol | 1.1.1.100 | 536231.5.peg.154 or 536231.5.peg.2443 or 536231.5.peg.3499 | -
3-hydroxyacyl-[acyl-carrier-protein] dehydratase (n-C14:0) | (R)-3-Hydroxytetradecanoyl-[acyl-carrier protein] → H2O + trans-Tetradec-2-enoyl-[acyl-carrier protein] | cytosol | 4.2.1.59 | 536231.5.peg.152 | -
3-oxoacyl-[acyl-carrier-protein] synthase (n-C16:0) | H+ + Malonyl-[acyl-carrier protein] + Myristoyl-ACP (n-C14:0ACP) → 3-Oxohexadecanoyl-[acyl-carrier protein] + acyl carrier protein + CO2 | cytosol | 2.3.1.41 | 536231.5.peg.150 and 536231.5.peg.153 | -
3-oxoacyl-[acyl-carrier-protein] reductase (n-C16:0) | 3-Oxohexadecanoyl-[acyl-carrier protein] + H+ + NADPH ⇌ R-3-hydroxypalmitoyl-[acyl-carrier protein] + NADP+ | cytosol | 1.1.1.100 | 536231.5.peg.154 or 536231.5.peg.2443 or 536231.5.peg.3499 | -
3-hydroxyacyl-[acyl-carrier-protein] dehydratase (n-C16:0) | R-3-hydroxypalmitoyl-[acyl-carrier protein] → H2O + trans-Hexadec-2-enoyl-[acyl-carrier protein] | cytosol | 4.2.1.59 | 536231.5.peg.152 | -
3-oxoacyl-[acyl-carrier-protein] synthase (n-C18:0) | H+ + Malonyl-[acyl-carrier protein] + Palmitoyl-ACP (n-C16:0ACP) → 3-Oxooctadecanoyl-[acyl-carrier protein] + acyl carrier protein + CO2 | cytosol | 2.3.1.41 | 536231.5.peg.150 and 536231.5.peg.153 | -
3-oxoacyl-[acyl-carrier-protein] reductase (n-C18:0) | 3-Oxooctadecanoyl-[acyl-carrier protein] + H+ + NADPH ⇌ (R)-3-Hydroxyoctadecanoyl-[acyl-carrier protein] + NADP+ | cytosol | 1.1.1.100 | 536231.5.peg.154 or 536231.5.peg.2443 or 536231.5.peg.3499 | -
3-hydroxyacyl-[acyl-carrier-protein] dehydratase (n-C18:0) | (R)-3-Hydroxyoctadecanoyl-[acyl-carrier protein] → H2O + trans-octadec-2-enoyl-[acyl-carrier protein] | cytosol | 4.2.1.59 | 536231.5.peg.152 | -
2-methylpropionyl-ACPmalonyl-[acyl-carrier-protein] C-acyltransferase (decarboxylating) | 2-methylpropionyl-ACP,isobutyryl-ACP + H+ + Malonyl-[acyl-carrier protein] → 4-methyl-3-oxo-pentanoyl-ACP + acyl carrier protein + CO2 | cytosol | 2.3.1.41 | 536231.5.peg.150 and 536231.5.peg.153 | -
4-methyl-3-oxo-pentanoyl-ACPNADP+ oxidoreductase | 4-methyl-3-oxo-pentanoyl-ACP + H+ + NADPH ⇌ 4-methyl-3-hydroxy-pentanoyl-ACP + NADP+ | cytosol | 1.1.1.100 | 536231.5.peg.154 or 536231.5.peg.2443 or 536231.5.peg.3499 | -
4-methyl-3-hydroxy-pentanoyl-ACP hydro-lyase | 4-methyl-3-hydroxy-pentanoyl-ACP → 4-methyl-trans-pent-2-enoyl-ACP + H2O | cytosol | 4.2.1.59 | 536231.5.peg.152 | -
3-methylbutanoyl-ACPmalonyl-[acyl-carrier-protein] C-acyltransferase (decarboxylating) | 3-methylbutanoyl-ACP,isovaleryl-ACP + H+ + Malonyl-[acyl-carrier protein] → 5-methyl-3-oxo-hexanoyl-ACP + acyl carrier protein + CO2 | cytosol | 2.3.1.41 | 536231.5.peg.150 and 536231.5.peg.153 | -
5-methyl-3-oxo-hexanoyl-ACPNADP+ oxidoreductase | 5-methyl-3-oxo-hexanoyl-ACP + H+ + NADPH ⇌ 5-methyl-3-hydroxy-hexanoyl-ACP + NADP+ | cytosol | 1.1.1.100 | 536231.5.peg.154 or 536231.5.peg.2443 or 536231.5.peg.3499 | -
5-methyl-3-hydroxy-hexanoyl-ACP hydro-lyase | 5-methyl-3-hydroxy-hexanoyl-ACP → 5-methyl-trans-hex-2-enoyl-ACP + H2O | cytosol | 4.2.1.59 | 536231.5.peg.152 | -
4-methyl-3-oxo-hexanoyl-ACPmalonyl-[acyl-carrier-protein] C-acyltransferase (decarboxylating) | 2-methylbutanoyl-ACP,2-methylbutyryl-ACP + H+ + Malonyl-[acyl-carrier protein] → 4-methyl-3-oxo-hexanoyl-ACP + acyl carrier protein + CO2 | cytosol | 2.3.1.41 | 536231.5.peg.150 and 536231.5.peg.153 | -
4-methyl-3-oxo-hexanoyl-ACPNADP+ oxidoreductase | 4-methyl-3-oxo-hexanoyl-ACP + H+ + NADPH ⇌ 4-methyl-3-hydroxy-hexanoyl-ACP + NADP+ | cytosol | 1.1.1.100 | 536231.5.peg.154 or 536231.5.peg.2443 or 536231.5.peg.3499 | -
4-methyl-3-hydroxy-hexanoyl-ACP hydro-lyase | 4-methyl-3-hydroxy-hexanoyl-ACP → 4-methyl-trans-hex-2-enoyl-ACP + H2O | cytosol | 4.2.1.59 | 536231.5.peg.152 | -
4-methyl-pentanoyl-ACPmalonyl-[acyl-carrier-protein] C-acyltransferase (decarboxylating) | 4-methyl-pentanoyl-ACP + H+ + Malonyl-[acyl-carrier protein] → 6-methyl-3-oxo-heptanoyl-ACP + acyl carrier protein + CO2 | cytosol | 2.3.1.41 | 536231.5.peg.150 and 536231.5.peg.153 | -
6-methyl-3-oxo-heptanoyl-ACPNADP+ oxidoreductase | 6-methyl-3-oxo-heptanoyl-ACP + H+ + NADPH ⇌ 6-methyl-3-hydroxy-heptanoyl-ACP + NADP+ | cytosol | 1.1.1.100 | 536231.5.peg.154 or 536231.5.peg.2443 or 536231.5.peg.3499 | -
6-methyl-3-hydroxy-heptanoyl-ACP hydro-lyase | 6-methyl-3-hydroxy-heptanoyl-ACP → 6-methyl-trans-hept-2-enoyl-ACP + H2O | cytosol | 4.2.1.59 | 536231.5.peg.152 | -
4-methyl-hexanoyl-ACPmalonyl-[acyl-carrier-protein] C-acyltransferase (decarboxylating) | 4-methyl-hexanoyl-ACP + H+ + Malonyl-[acyl-carrier protein] → 6-methyl-3-oxo-octanoyl-ACP + acyl carrier protein + CO2 | cytosol | 2.3.1.41 | 536231.5.peg.150 and 536231.5.peg.153 | -
6-methyl-3-oxo-octanoyl-ACPNADP+ oxidoreductase | 6-methyl-3-oxo-octanoyl-ACP + H+ + NADPH ⇌ 6-methyl-3-hydroxy-octanoyl-ACP + NADP+ | cytosol | 1.1.1.100 | 536231.5.peg.154 or 536231.5.peg.2443 or 536231.5.peg.3499 | -
6-methyl-3-hydroxy-octanoyl-ACP hydro-lyase | 6-methyl-3-hydroxy-octanoyl-ACP → 6-methyl-trans-oct-2-enoyl-ACP + H2O | cytosol | 4.2.1.59 | 536231.5.peg.152 | -
5-methyl-hexanoyl-ACPmalonyl-[acyl-carrier-protein] C-acyltransferase (decarboxylating) | 5-methyl-hexanoyl-ACP + H+ + Malonyl-[acyl-carrier protein] → 7-methyl-3-oxo-octanoyl-ACP + acyl carrier protein + CO2 | cytosol | 2.3.1.41 | 536231.5.peg.150 and 536231.5.peg.153 | -
7-methyl-3-oxo-octanoyl-ACPNADP+ oxidoreductase | 7-methyl-3-oxo-octanoyl-ACP + H+ + NADPH ⇌ 7-methyl-3-hydroxy-octanoyl-ACP + NADP+ | cytosol | 1.1.1.100 | 536231.5.peg.154 or 536231.5.peg.2443 or 536231.5.peg.3499 | -
7-methyl-3-hydroxy-octanoyl-ACP hydro-lyase | 7-methyl-3-hydroxy-octanoyl-ACP → 7-methyl-trans-oct-2-enoyl-ACP + H2O | cytosol | 4.2.1.59 | 536231.5.peg.152 | -
3-oxoacyl-[acyl-carrier-protein] synthase (n-C6:0) | Butyryl-ACP (n-C4:0ACP) + H+ + Malonyl-[acyl-carrier protein] → 3-Oxohexanoyl-[acyl-carrier protein] + acyl carrier protein + CO2 | cytosol | 2.3.1.41 | 536231.5.peg.150 and 536231.5.peg.153 | -
3-oxoacyl-[acyl-carrier-protein] reductase (n-C6:0) | 3-Oxohexanoyl-[acyl-carrier protein] + H+ + NADPH ⇌ (R)-3-Hydroxyhexanoyl-[acyl-carrier protein] + NADP+ | cytosol | 1.1.1.100 | 536231.5.peg.154 or 536231.5.peg.2443 or 536231.5.peg.3499 | -
3-hydroxyacyl-[acyl-carrier-protein] dehydratase (n-C6:0) | (R)-3-Hydroxyhexanoyl-[acyl-carrier protein] → H2O + trans-Hex-2-enoyl-[acyl-carrier protein] | cytosol | 4.2.1.59 | 536231.5.peg.152 | -
6-methyl-heptanoyl-ACPmalonyl-[acyl-carrier-protein] C-acyltransferase (decarboxylating) | 6-methyl-heptanoyl-ACP + H+ + Malonyl-[acyl-carrier protein] → 8-methyl-3-oxo-nonanoyl-ACP + acyl carrier protein + CO2 | cytosol | 2.3.1.41 | 536231.5.peg.150 and 536231.5.peg.153 | -
8-methyl-3-oxo-nonanoyl-ACPNADP+ oxidoreductase | 8-methyl-3-oxo-nonanoyl-ACP + H+ + NADPH ⇌ 8-methyl-3-hydroxy-nonanoyl-ACP + NADP+ | cytosol | 1.1.1.100 | 536231.5.peg.154 or 536231.5.peg.2443 or 536231.5.peg.3499 | -
8-methyl-3-hydroxy-nonanoyl-ACP hydro-lyase | 8-methyl-3-hydroxy-nonanoyl-ACP → 8-methyl-trans-non-2-enoyl-ACP + H2O | cytosol | 4.2.1.59 | 536231.5.peg.152 | -
6-methyl-octanoyl-ACPmalonyl-[acyl-carrier-protein] C-acyltransferase (decarboxylating) | 6-methyl-octanoyl-ACP + H+ + Malonyl-[acyl-carrier protein] → 8-methyl-3-oxo-decanoyl-ACP + acyl carrier protein + CO2 | cytosol | 2.3.1.41 | 536231.5.peg.150 and 536231.5.peg.153 | -
8-methyl-3-oxo-decanoyl-ACPNADP+ oxidoreductase | 8-methyl-3-oxo-decanoyl-ACP + H+ + NADPH ⇌ 8-methyl-3-hydroxy-decanoyl-ACP + NADP+ | cytosol | 1.1.1.100 | 536231.5.peg.154 or 536231.5.peg.2443 or 536231.5.peg.3499 | -
8-methyl-3-hydroxy-decanoyl-ACP hydro-lyase | 8-methyl-3-hydroxy-decanoyl-ACP → 8-methyl-trans-dec-2-enoyl-ACP + H2O | cytosol | 4.2.1.59 | 536231.5.peg.152 | -
7-methyl-octanoyl-ACPmalonyl-[acyl-carrier-protein] C-acyltransferase (decarboxylating) | 7-methyl-octanoyl-ACP + H+ + Malonyl-[acyl-carrier protein] → 9-methyl-3-oxo-decanoyl-ACP + acyl carrier protein + CO2 | cytosol | 2.3.1.41 | 536231.5.peg.150 and 536231.5.peg.153 | -
9-methyl-3-oxo-decanoyl-ACPNADP+ oxidoreductase | 9-methyl-3-oxo-decanoyl-ACP + H+ + NADPH ⇌ 9-methyl-3-hydroxy-decanoyl-ACP + NADP+ | cytosol | 1.1.1.100 | 536231.5.peg.154 or 536231.5.peg.2443 or 536231.5.peg.3499 | -
9-methyl-3-hydroxy-decanoyl-ACP hydro-lyase | 9-methyl-3-hydroxy-decanoyl-ACP → 9-methyl-trans-dec-2-enoyl-ACP + H2O | cytosol | 4.2.1.59 | 536231.5.peg.152 | -
3-oxoacyl-[acyl-carrier-protein] synthase (n-C8:0) | H+ + Hexanoyl-ACP (n-C6:0ACP) + Malonyl-[acyl-carrier protein] → 3-Oxooctanoyl-[acyl-carrier protein] + acyl carrier protein + CO2 | cytosol | 2.3.1.41 | 536231.5.peg.150 and 536231.5.peg.153 | -
3-oxoacyl-[acyl-carrier-protein] reductase (n-C8:0) | 3-Oxooctanoyl-[acyl-carrier protein] + H+ + NADPH ⇌ (R)-3-Hydroxyoctanoyl-[acyl-carrier protein] + NADP+ | cytosol | 1.1.1.100 | 536231.5.peg.154 or 536231.5.peg.2443 or 536231.5.peg.3499 | -
3-hydroxyacyl-[acyl-carrier-protein] dehydratase (n-C8:0) | (R)-3-Hydroxyoctanoyl-[acyl-carrier protein] → H2O + trans-Oct-2-enoyl-[acyl-carrier protein] | cytosol | 4.2.1.59 | 536231.5.peg.152 | -
8-methyl-decanoyl-ACPmalonyl-[acyl-carrier-protein] C-acyltransferase (decarboxylating) | 8-methyl-decanoyl-ACP + H+ + Malonyl-[acyl-carrier protein] → 10-methyl-3-oxo-dodecanoyl-ACP + acyl carrier protein + CO2 | cytosol | 2.3.1.41 | 536231.5.peg.150 and 536231.5.peg.153 | -
10-methyl-3-oxo-dodecanoyl-ACPNADP+ oxidoreductase | 10-methyl-3-oxo-dodecanoyl-ACP + H+ + NADPH ⇌ 10-methyl-3-hydroxy-dodecanoyl-ACP + NADP+ | cytosol | 1.1.1.100 | 536231.5.peg.154 or 536231.5.peg.2443 or 536231.5.peg.3499 | -
10-methyl-3-hydroxy-dodecanoyl-ACP hydro-lyase | 10-methyl-3-hydroxy-dodecanoyl-ACP → 10-methyl-trans-dodec-2-enoyl-ACP + H2O | cytosol | 4.2.1.59 | 536231.5.peg.152 | -
8-methyl-nonanoyl-ACPmalonyl-[acyl-carrier-protein] C-acyltransferase (decarboxylating) | 8-methyl-nonanoyl-ACP + H+ + Malonyl-[acyl-carrier protein] → 10-methyl-3-oxo-undecanoyl-ACP + acyl carrier protein + CO2 | cytosol | 2.3.1.41 | 536231.5.peg.150 and 536231.5.peg.153 | -
10-methyl-3-oxo-undecanoyl-ACPNADP+ oxidoreductase | 10-methyl-3-oxo-undecanoyl-ACP + H+ + NADPH ⇌ 10-methyl-3-hydroxy-undecanoyl-ACP + NADP+ | cytosol | 1.1.1.100 | 536231.5.peg.154 or 536231.5.peg.2443 or 536231.5.peg.3499 | -
10-methyl-3-hydroxy-undecanoyl-ACP hydro-lyase | 10-methyl-3-hydroxy-undecanoyl-ACP → 10-methyl-trans-undec-2-enoyl-ACP + H2O | cytosol | 4.2.1.59 | 536231.5.peg.152 | -
9-methyl-decanoyl-ACPmalonyl-[acyl-carrier-protein] C-acyltransferase (decarboxylating) | 9-methyl-decanoyl-ACP + H+ + Malonyl-[acyl-carrier protein] → 11-methyl-3-oxo-dodecanoyl-ACP + acyl carrier protein + CO2 | cytosol | 2.3.1.41 | 536231.5.peg.150 and 536231.5.peg.153 | -
11-methyl-3-oxo-dodecanoyl-ACPNADP+ oxidoreductase | 11-methyl-3-oxo-dodecanoyl-ACP + H+ + NADPH ⇌ 11-methyl-3-hydroxy-dodecanoyl-ACP + NADP+ | cytosol | 1.1.1.100 | 536231.5.peg.154 or 536231.5.peg.2443 or 536231.5.peg.3499 | -
11-methyl-3-hydroxy-dodecanoyl-ACP hydro-lyase | 11-methyl-3-hydroxy-dodecanoyl-ACP → 11-methyl-trans-dodec-2-enoyl-ACP + H2O | cytosol | 4.2.1.59 | 536231.5.peg.152 | -
3-hydroxyacyl-CoA ((R)-3-hydroxybutanoyl-CoA) | (R)-3-hydroxybutanoyl-CoA(4-) ⇌ crotonoyl-CoA(4-) + H2O | cytosol | 4.2.1.55 | 536231.5.peg.507 | -
3-hydroxyacyl-CoA dehydratase (3-hydroxybutanoyl-CoA) | (S)-3-hydroxybutanoyl-CoA(4-) ⇌ crotonoyl-CoA(4-) + H2O | cytosol | 4.2.1.17 | - | -
fatty-acid--CoA ligase (tetradecanoate) | ATP + CoA + tetradecanoate (n-C14:0) ⇌ AMP + Diphosphate + Tetradecanoyl-CoA (n-C14:0CoA) | cytosol | - | (536231.5.peg.3446 and 536231.5.peg.3447) or 536231.5.peg.3453 | -
C160 Fatty Acid Activation | ATP + CoA + Hexadecanoate (n-C16:0) → AMP + Palmitoyl-CoA (n-C16:0CoA) + Diphosphate | cytosol | 6.2.1.3 | (536231.5.peg.3446 and 536231.5.peg.3447) or 536231.5.peg.3453 | -
Fatty-Acid- Coenzyme A Ligase (Hexadecenoate) | ATP + CoA + Hexadecenoate (n-C16:1) ⇌ AMP + Hexadecenoyl-CoA (n-C16:1CoA) + Diphosphate | cytosol | - | (536231.5.peg.3446 and 536231.5.peg.3447) or 536231.5.peg.3453 | -
C180 Fatty Acid Activation | ATP + CoA + octadecanoate (n-C18:0) → AMP + Diphosphate + Stearoyl-CoA (n-C18:0CoA) | cytosol | 6.2.1.3 | (536231.5.peg.3446 and 536231.5.peg.3447) or 536231.5.peg.3453 | -
C181 Fatty Acid Activation | ATP + CoA + octadecenoate (n-C18:1) → AMP + Octadecenoyl-CoA (n-C18:1CoA) + Diphosphate | cytosol | 6.2.1.3 | (536231.5.peg.3446 and 536231.5.peg.3447) or 536231.5.peg.3453 | -
Fatty-Acid- Coenzyme A Ligase | ATP + CoA + linoleate ⇌ AMP + linoleic coenzyme A + Diphosphate | cytosol | 6.2.1.3 | - | -
Fatty Acyl Coenzyme A Desaturase (N-C18:2CoA -> N-C18:3CoA) | H+ + linoleic coenzyme A + NADH + O2 → 2 H2O + gamma-linolenoyl-CoA(4-) + NAD+ | cytosol | - | - | -
fatty-acid--CoA ligase (ANTEISO15) | ATP + CoA + Fatty acid (Anteiso-C15:0) ⇌ fa4coa,Anteiso-C15:0 CoA Anteisopentadecanoyl-CoA + AMP + Diphosphate | cytosol | 6.2.1.3 | (536231.5.peg.3446 and 536231.5.peg.3447) or 536231.5.peg.3453 | -
fatty-acid--CoA ligase (ANTEISO17) | ATP + CoA + Fatty acid (Anteiso-C17:0) ⇌ fa12coa,Anteiso-C17:0 CoA Anteisoheptadecanoyl-CoA + AMP + Diphosphate | cytosol | 6.2.1.3 | (536231.5.peg.3446 and 536231.5.peg.3447) or 536231.5.peg.3453 | -
fatty-acid--CoA ligase (ISO14) | ATP + CoA + Fatty acid (Iso-C14:0) ⇌ AMP + fa1coa,Iso-C14:0 CoA Isotetradecanoyl-CoA + Diphosphate | cytosol | 6.2.1.3 | (536231.5.peg.3446 and 536231.5.peg.3447) or 536231.5.peg.3453 | -
fatty-acid--CoA ligase (ISO15) | ATP + CoA + Fatty acid (Iso-C15:0) ⇌ AMP + fa3coa,Iso-C15:0 CoA Isopentadecanoyl-CoA + Diphosphate | cytosol | 6.2.1.3 | (536231.5.peg.3446 and 536231.5.peg.3447) or 536231.5.peg.3453 | -
fatty-acid--CoA ligase (ISO16) | ATP + CoA + Fatty acid (iso-C16:0) ⇌ AMP + fa6coa,Iso-C16:0 CoA Isohexadecanoyl-CoA + Diphosphate | cytosol | 6.2.1.3 | (536231.5.peg.3446 and 536231.5.peg.3447) or 536231.5.peg.3453 | -
fatty-acid--CoA ligase (ISO17) | ATP + CoA + Fatty acid (Iso-C17:0) ⇌ AMP + fa11coa, Iso-C17:0 CoA Isoheptadecanoyl-CoA + Diphosphate | cytosol | 6.2.1.3 | (536231.5.peg.3446 and 536231.5.peg.3447) or 536231.5.peg.3453 | -
3-hydroxyacyl-CoA dehydrogenase (acetoacetyl-CoA) | Acetoacetyl-CoA + H+ + NADH ⇌ (S)-3-hydroxybutanoyl-CoA(4-) + NAD+ | cytosol | 1.1.1.35 | 536231.5.peg.36 | -
3-hydroxyacyl-CoA dehydrogenase (3-oxohexanoyl-CoA) | 3-Oxohexanoyl-CoA + H+ + NADH ⇌ (S)-3-Hydroxyhexanoyl-CoA + NAD+ | cytosol | 1.1.1.35 | 536231.5.peg.36 | -
3-hydroxyacyl-CoA dehydrogenase (3-oxooctanoyl-CoA) | 3-Oxooctanoyl-CoA + H+ + NADH ⇌ (S)-3-Hydroxyoctanoyl-CoA + NAD+ | cytosol | 1.1.1.35 | 536231.5.peg.36 | -
3-hydroxyacyl-CoA dehydrogenase (3-oxodecanoyl-CoA) | 3-Oxodecanoyl-CoA + H+ + NADH ⇌ (S)-3-Hydroxydecanoyl-CoA + NAD+ | cytosol | 1.1.1.35 | 536231.5.peg.36 | -
3-hydroxyacyl-CoA dehydrogenase (3-oxododecanoyl-CoA) | 3-Oxododecanoyl-CoA + H+ + NADH ⇌ (S)-3-Hydroxydodecanoyl-CoA + NAD+ | cytosol | 1.1.1.35 | 536231.5.peg.36 | -
3-hydroxyacyl-CoA dehydrogenase (3-oxotetradecanoyl-CoA) | 3-Oxotetradecanoyl-CoA + H+ + NADH ⇌ (S)-3-Hydroxytetradecanoyl-CoA + NAD+ | cytosol | 1.1.1.35 | 536231.5.peg.36 | -
3-hydroxyacyl-CoA dehydrogenase (3-oxohexadecanoyl-CoA) | 3-oxopalmitoyl-CoA(4-) + H+ + NADH ⇌ (S)-3-Hydroxyhexadecanoyl-CoA + NAD+ | cytosol | 1.1.1.35 | 536231.5.peg.36 | -
3-hydroxyacyl-CoA dehydrogenase (2-Methylacetoacetyl-CoA) | (2S,3S)-3-hydroxy-2-methylbutanoyl-CoA(4-) + NAD+ ⇌ 2-methylacetoacetyl-CoA(4-) + H+ + NADH | cytosol | 1.1.1.35 | 536231.5.peg.36 | -
3-hydroxyadipyl-CoA dehydrogenase (NADH) | (3S)-3-Hydroxyadipyl-CoA + NAD+ → H+ + NADH + 3-Oxoadipyl-CoA | cytosol | 1.1.1.35 | 536231.5.peg.36 | -
beta-ketoacyl-ACP synthase | Acetyl-ACP + H+ + Malonyl-[acyl-carrier protein] → acyl carrier protein + Acetoacetyl-ACP + CO2 | cytosol | 2.3.1.41 | 536231.5.peg.150 and 536231.5.peg.153 | -
3-oxoacyl-[acyl-carrier-protein] reductase (n-C4:0) | Acetoacetyl-ACP + H+ + NADPH ⇌ (3R)-3-Hydroxyacyl-[acyl-carrier protein] + NADP+ | cytosol | 1.1.1.100 | 536231.5.peg.154 or 536231.5.peg.2443 or 536231.5.peg.3499 | -
3-hydroxyacyl-[acyl-carrier-protein] dehydratase (n-C4:0) | (3R)-3-Hydroxyacyl-[acyl-carrier protein] → But-2-enoyl-[acyl-carrier protein] + H2O | cytosol | 4.2.1.59 | 536231.5.peg.152 | -